One subsystem of 2702.168 (emmamglass/bacterialvaginosis_interactions), a genome-scale metabolic model of Gardnerella vaginalis: 3 reactions and 5 genes.
The model file names no subsystems; reactions are grouped by the subsystem or pathway that their identifiers have in BiGG, VMH, KEGG or MetaCyc, so a group may be only a fragment of its pathway.
Identifiers like gvg:HMPREF0421_20475 are KEGG genes, often of other species, which seem to stand in for this genome's matching genes.

1. UDP-N-acetylmuramate:L-alanine ligase (ADP-forming), EC 6.3.2.8
   L-Alanine + UDP-MurNAc + ATP → UDP-N-acetylmuramoyl-L-alanine + ADP + Phosphate + H+  (cytosol)
   Genes: gvg:HMPREF0421_20475 or ndk:I601_2734

2. UDP-N-acetylmuramoyl-L-alanine:D-glutamate ligase(ADP-forming), EC 6.3.2.9
   D-Glutamate + UDP-N-acetylmuramoyl-L-alanine + ATP → UDP-N-acetylmuramoyl-L-alanyl-D-glutamate + ADP + Phosphate + H+  (cytosol)
   Genes: jli:EXU32_08840 or gvg:HMPREF0421_20472

3. Glutamate Racemase, EC 5.1.1.3
   L-Glutamate ⇌ D-Glutamate  (cytosol)
   Genes: gvg:HMPREF0421_20490

Subsystem: D-Glutamine and D-glutamate metabolism